2702.172 (emmamglass/bacterialvaginosis_interactions): Purine metabolism
Organism: Gardnerella vaginalis
61 reactions and 54 genes.
The model file names no subsystems; reactions are grouped by the subsystem or pathway that their identifiers have in BiGG, VMH, KEGG or MetaCyc, so a group may be only a fragment of its pathway.
Identifiers like gvg:HMPREF0421_20976 are KEGG genes, often of other species, which seem to stand in for this genome's matching genes.

1. GTP:pyruvate 2-O-phosphotransferase, EC 2.7.1.40
   GDP + Phosphoenolpyruvate + H+ ⇌ Pyruvate + GTP  (cytosol)
   Genes: gvg:HMPREF0421_20976

2. dATP:pyruvate O2-phosphotransferase, EC 2.7.1.40
   dGDP + Phosphoenolpyruvate + H+ ⇌ dGTP + Pyruvate  (cytosol)
   Genes: gvg:HMPREF0421_20976

3. dATP:pyruvate 2-O-phosphotransferase, EC 2.7.1.40
   dADP + Phosphoenolpyruvate + H+ ⇌ dATP + Pyruvate  (cytosol)
   Genes: gvg:HMPREF0421_20976

4. 2'-Deoxyguanosine 5'-triphosphate diphosphohydrolase, EC 3.6.1.-, 3.6.1.19
   H2O + dGTP → PPi + 2 H+ + dGMP  (cytosol)
   Genes: gvh:HMPREF9231_1158 or cst:CLOST_0588

5. 2'-Deoxyguanosine 5'-monophosphate phosphohydrolase, EC 3.1.3.5
   dGMP + H2O → Deoxyguanosine + Phosphate  (cytosol)
   Genes: bih:BIP78_1623

6. dGTP triphosphohydrolase, EC 3.1.5.1
   H2O + dGTP ⇌ Triphosphate + Deoxyguanosine + H+  (cytosol)
   Genes: gvg:HMPREF0421_20910

7. Dgmp Phosphotransferase, EC 2.7.4.12, 2.7.4.8
   ATP + H+ + dGMP ⇌ ADP + dGDP  (cytosol)
   Genes: gvg:HMPREF0421_20760

8. 2'-Deoxyguanosine 5'-diphosphate:oxidized-thioredoxin, EC 1.17.4.1
   GDP + trdrd ⇌ H2O + dGDP + trdox  (cytosol)
   Genes: gvg:HMPREF0421_21333 or gvg:HMPREF0421_21332 or mev:Metev_0772

9. 2'-Deoxyadenosine 5'-diphosphate:oxidized-thioredoxin, EC 1.17.4.1
   ADP + trdrd ⇌ H2O + dADP + trdox  (cytosol)
   Genes: gvg:HMPREF0421_21333 or gvg:HMPREF0421_21332 or mev:Metev_0772

10. Atp:Damp Phosphotransferase, EC 2.7.4.11, 2.7.4.3
   ATP + H+ + dAMP ⇌ ADP + dADP  (cytosol)
   Genes: gvg:HMPREF0421_21262

11. 1-(5'-Phosphoribosyl)-5-Amino-4-Imidazolecarboxamide:Pyrophosphate Phosphoribosyltransferase, EC 2.4.2.7
   5-Amino-4-imidazolecarboxyamide + PRPP → AICAR + PPi + H+  (cytosol)
   Genes: syf:Synpcc7942_2454 or gvg:HMPREF0421_20854

12. 10-Formyltetrahydrofolate:5'-phosphoribosyl-5-amino-4-, EC 2.1.2.3
   10-Formyltetrahydrofolate + AICAR ⇌ FAICAR + Tetrahydrofolate  (cytosol)
   Genes: gvh:HMPREF9231_0718

13. Phosphoribosylglycinamide Formyltransferase, EC 2.1.2.2
   10-Formyltetrahydrofolate + GAR ⇌ H+ + Tetrahydrofolate + N-Formyl-GAR  (cytosol)
   Genes: gvh:HMPREF9231_0696

14. Phosphoribosylformylglycinamidine Synthase, EC 6.3.5.3
   N-Formyl-GAR + H2O + ATP + L-Glutamine → 5'-Phosphoribosylformylglycinamidine + ADP + Phosphate + L-Glutamate + H+  (cytosol)
   Genes: gvg:HMPREF0421_20874

15. Phosphoribosylformylglycinamidine Cyclo-Ligase, EC 6.3.3.1
   ATP + 5'-Phosphoribosylformylglycinamidine ⇌ AIR + ADP + Phosphate + H+  (cytosol)
   Genes: clt:CM240_2724 or gvh:HMPREF9231_0692

16. 5-Amino-1-(5-Phospho-D-Ribosyl)Imidazole:Carbon-Dioxide Ligase (Adp-Forming), EC 6.3.4.18
   ATP + H2CO3 + AIR → 5-phosphoribosyl-5-carboxyaminoimidazole + ADP + Phosphate + 2 H+  (cytosol)
   Genes: gvg:HMPREF0421_20882

17. IMP 1,2-hydrolase (decyclizing), EC 2.1.2.3, 3.5.4.10
   FAICAR → H2O + IMP  (cytosol)
   Genes: gvh:HMPREF9231_0718

18. IMP dehydrogenase, EC 1.1.1.205
   IMP + H2O + NAD ⇌ XMP + NADH + H+  (cytosol)
   Genes: gvg:HMPREF0421_20943 or gvg:HMPREF0421_20803

19. Xanthosine 5'-Phosphate Phosphohydrolase, EC 3.1.3.5
   H2O + XMP → Phosphate + Xanthosine  (cytosol)
   Genes: bih:BIP78_1623

20. RXN0-363, EC 3.2.2.1, 3.2.2.8
   Xanthosine + H2O ⇌ XAN + D-Ribose  (cytosol)
   Genes: gvh:HMPREF9231_0670 or gvg:HMPREF0421_21146 or gvh:HMPREF9231_1032 or tta:Theth_1215

21. Xmp:Pyrophosphate Phosphoribosyltransferase, EC 2.4.2.22, 2.4.2.8
   PRPP + XAN → PPi + H+ + XMP  (cytosol)
   Genes: gvh:HMPREF9231_0433 or gvg:HMPREF0421_20441

22. Gmp Synthetase, EC 6.3.4.1, 6.3.5.2
   ATP + NH3 + XMP → PPi + AMP + 3 H+ + GMP  (cytosol)
   Genes: gvh:HMPREF9231_0973

23. 5'-AMP nucleotidase, EC 3.1.3.5
   H2O + GMP ⇌ Phosphate + Guanosine  (cytosol)
   Genes: bih:BIP78_1623

24. Guanosine ribohydrolase, EC 3.2.2.1
   Guanosine + H2O ⇌ Guanine + beta-D-Ribofuranose  (cytosol)
   Genes: gvh:HMPREF9231_0670 or gvg:HMPREF0421_21146 or gvh:HMPREF9231_1032 or tta:Theth_1215

25. Diphosphate 5-Phospho-Alpha-D-Ribosyltransferase, EC 2.4.2.22, 2.4.2.7, 2.4.2.8
   Guanine + PRPP → GMP + PPi + H+  (cytosol)
   Genes: syf:Synpcc7942_2454 or gvh:HMPREF9231_0433 or gvg:HMPREF0421_20441 or gvg:HMPREF0421_20854

26. Guanylate Kinase, EC 2.7.4.8
   ATP + H+ + GMP ⇌ ADP + GDP  (cytosol)
   Genes: gvg:HMPREF0421_20760

27. Inosinase, EC 3.2.2.1, 3.2.2.2
   Inosine + H2O ⇌ HYXN + beta-D-Ribofuranose  (cytosol)
   Genes: gvh:HMPREF9231_0670 or gvg:HMPREF0421_21146 or gvh:HMPREF9231_1032 or tta:Theth_1215

28. Hypoxanthine Phosphoribosyltransferase, EC 2.4.2.8
   PRPP + HYXN → PPi + H+ + IMP  (cytosol)
   Genes: gvg:HMPREF0421_20441

29. 5'-AMP nucleotidase, EC 3.1.3.5, 3.1.3.99
   H2O + IMP ⇌ Phosphate + Inosine  (cytosol)
   Genes: bih:BIP78_1623

30. ADENYLOSUCCINATE-SYNTHASE-RXN, EC 6.3.4.4
   GTP + L-Aspartate + IMP → Adenylosuccinate + Phosphate + GDP + 2 H+  (cytosol)
   Genes: gvg:HMPREF0421_20055

31. 6-N-(1,2-dicarboxyethyl)AMP AMP-lyase, EC 4.3.2.2
   Adenylosuccinate ⇌ AMP + Fumarate  (cytosol)
   Genes: gvh:HMPREF9231_0908

32. 6-N-(1,2-Dicarboxyethyl)Amp Amp-Lyase, EC 4.3.2.2
   SAICAR ⇌ Fumarate + AICAR  (cytosol)
   Genes: gvh:HMPREF9231_0908

33. N-Ribosyladenine Ribohydrolase, EC 3.2.2.1, 3.2.2.7
   Adenosine + H2O ⇌ Adenine + beta-D-Ribofuranose  (cytosol)
   Genes: gvh:HMPREF9231_0670 or gvg:HMPREF0421_21146 or gvh:HMPREF9231_1032 or tta:Theth_1215

34. ADENPRIBOSYLTRAN-RXN, EC 2.4.2.7, 2.4.2.8
   PRPP + Adenine → PPi + AMP + H+  (cytosol)
   Genes: syf:Synpcc7942_2454 or gvg:HMPREF0421_20441 or gvg:HMPREF0421_20854

35. Amp Phosphoribohydrolase, EC 3.2.2.4
   H2O + AMP ⇌ alpha-D-Ribose 5-phosphate + Adenine  (cytosol)
   Genes: prag:EKN56_03970

36. GMP synthase, EC 6.3.5.2
   H2O + ATP + L-Glutamine + XMP → PPi + AMP + L-Glutamate + 3 H+ + GMP  (cytosol)
   Genes: gvh:HMPREF9231_0973

37. Adenylate Cyclase, Nucleus, EC 4.6.1.1
   ATP → cAMP + PPi + H+  (cytosol)
   Genes: teh:GKE56_07695 or ter:Tery_3412 or aba:Acid345_2395 or arp:NIES39_A07050

38. Guanylate Cyclase, Nucleus, EC 4.6.1.1, 4.6.1.2
   GTP → cGMP + PPi + H+  (cytosol)
   Genes: teh:GKE56_07695 or ter:Tery_3412 or aba:Acid345_2395 or arp:NIES39_A07050

39. Glutamine Ribosylpyrophosphate 5-Phosphate Amidotransferase, EC 2.4.2.14
   H2O + L-Glutamine + PRPP → 5-Phosphoribosylamine + PPi + L-Glutamate + H+  (cytosol)
   Genes: gvg:HMPREF0421_20875

40. Phosphoribosylglycinamide Synthetase, EC 6.3.4.13
   ATP + Glycine + 5-Phosphoribosylamine → GAR + ADP + Phosphate + H+  (cytosol)
   Genes: gvg:HMPREF0421_20877

41. 5-carboxyamino-1-(5-phospho-D-ribosyl)imidazole carboxymutase, EC 5.4.99.18
   5'-Phosphoribosyl-4-carboxy-5-aminoimidazole → 5-phosphoribosyl-5-carboxyaminoimidazole + H+  (cytosol)
   Genes: gvg:HMPREF0421_20883

42. Sulfate Adenylyltransferase, EC 2.7.7.4
   APS + PPi → Sulfate + ATP  (cytosol)
   Genes: abq:ABAZ39_06030 or rpe:RPE_1761 or pmob:HG718_01310 or gak:X907_0578 or azt:TSH58p_03810

43. Adenylylsulfate Kinase, EC 2.7.1.25
   ATP + APS ⇌ 3-phosphoadenylylsulfate + ADP + H+  (cytosol)
   Genes: abq:ABAZ39_06030 or rpe:RPE_1761 or pmob:HG718_01310 or gak:X907_0578 or azt:TSH58p_03810

44. Adp-Ribose Pyrophosphatase, EC 3.6.1.-, 3.6.1.13, 3.6.1.21
   ADPribose + H2O → AMP + 2 H+ + ribose-5-phosphate  (cytosol)
   Genes: abf:AMK58_07700

45. 3.6.4.9-RXN, EC 3.6.1.15, 3.6.1.3, 3.6.1.5
   H2O + ATP → ADP + Phosphate + H+  (cytosol)
   Genes: cale:FDN13_06195 or cben:EG339_12470 or caqa:MICH65_0376 or cmq:B840_02390

46. 5'-Nucleotidase, EC 3.1.3.5
   H2O + AMP → Phosphate + Adenosine  (cytosol)
   Genes: bih:BIP78_1623

47. 2'-Deoxyadenosine 5'-monophosphate phosphohydrolase, EC 3.1.3.5
   dAMP + H2O → Deoxyadenosine + Phosphate  (cytosol)
   Genes: bih:BIP78_1623

48. 2'-Deoxyinosine-5'-triphosphate pyrophosphohydrolase, EC 3.6.1.-, 3.6.1.19
   dITP + H2O → dIMP + PPi + 2 H+  (cytosol)
   Genes: gvh:HMPREF9231_1158 or cst:CLOST_0588

49. GTP diphosphohydrolase (diphosphate-forming), EC 3.6.1.19, 3.6.1.8
   H2O + GTP → PPi + 2 H+ + GMP  (cytosol)
   Genes: gvh:HMPREF9231_1158 or cst:CLOST_0588

50. Inosine 5'-triphosphate pyrophosphohydrolase, EC 3.6.1.-, 3.6.1.19, 3.6.1.8
   ITP + H2O → PPi + 2 H+ + IMP  (cytosol)
   Genes: gvh:HMPREF9231_1158 or cst:CLOST_0588

51. Adenylokinase, EC 2.7.4.3
   ATP + AMP + H+ ⇌ 2 ADP  (cytosol)
   Genes: gvg:HMPREF0421_21262

52. APS:ATP adenylyltransferase, EC 2.7.7.53
   ATP + APS → AppppA + Sulfate + H+  (cytosol)
   Genes: cef:CE0265

53. P1,P4-Bis(5'-Adenosyl)-Tetraphosphate Adenylohydrolase, EC 3.6.1.17, 3.6.1.61
   H2O + AppppA ⇌ ATP + AMP + H+  (cytosol)
   Genes: pas:Pars_2202

54. ADP:ATP adenylyltransferase, EC 2.7.7.53
   ATP + ADP → Phosphate + H+ + AppppA  (cytosol)
   Genes: cef:CE0265

55. Gtp Diphosphokinase, EC 2.7.6.5
   ATP + GTP ⇌ Guanosine 5'-triphosphate,3'-diphosphate + AMP + 2 H+  (cytosol)
   Genes: gvg:HMPREF0421_21112 or gvh:HMPREF9231_0928 or gvh:HMPREF9231_0300

56. Guanosine-5'-Triphosphate,3'-Diphosphate Pyrophosphatase, EC 3.6.1.11, 3.6.1.40
   H2O + Guanosine 5'-triphosphate,3'-diphosphate → Phosphate + H+ + Guanosine 3',5'-bis(diphosphate)  (cytosol)
   Genes: gvg:HMPREF0421_20721

57. Guanosine-3',5'-bis(diphosphate) 3'-pyrophosphohydrolase, EC 3.1.7.2
   Guanosine 3',5'-bis(diphosphate) + H2O → PPi + GDP  (cytosol)
   Genes: gvh:HMPREF9231_0928

58. Phosphoribosylaminoimidazole-Succinocarboxamide Synthetase, EC 6.3.2.6
   ATP + L-Aspartate + 5'-Phosphoribosyl-4-carboxy-5-aminoimidazole → SAICAR + ADP + Phosphate + 2 H+  (cytosol)
   Genes: gvh:HMPREF9231_0695

59. P1,P4-Bis(5'-nucleosyl)-tetraphosphate nucleotidohydrolase, EC 3.6.1.17
   XppppX + H2O → H+ + XMP + XTP  (cytosol)
   Genes: pas:Pars_2202

60. XTP pyrophosphohydrolase, EC 3.6.1.-, 3.6.1.19, 3.6.1.66
   XTP + H2O → PPi + 2 H+ + XMP  (cytosol)
   Genes: gvh:HMPREF9231_1158 or cst:CLOST_0588

61. Bis(5'-Nucleosyl)-Tetraphosphatase (Asymmetrical), EC 3.6.1.17
   GppppG + H2O → GTP + H+ + GMP  (cytosol)
   Genes: pas:Pars_2202